Thiamine metabolism - Corynebacterium ulcerans 0102
KEGG pathway cue00730
Organism: Corynebacterium ulcerans 0102 (Prokaryotes > Bacteria > Actinomycetota > Corynebacterium)
Genes are placed on KEGG's reference pathway by orthology. The organism may not use every step.
Class: Metabolism > Metabolism of cofactors and vitamins

Thiamine biosynthesis, prokaryotes, AIR (+ DXP/glycine) => TMP/TPP (module M00895, partly present)
(1) Sulfur-carrier protein => Adenylyl-[sulfur-carrier protein]. Reaction R07459. No gene is listed for this step.
(2) Adenylyl-[sulfur-carrier protein] => Thiocarboxy-[sulfur-carrier protein]. Reaction R07461. No gene is listed for this step.
(3) New starting compound: Glycine => Iminoglycine. Glycine + Oxygen <=> Iminoglycine + Hydrogen peroxide (R07463, EC 1.4.3.19). Catalysed by glycine oxidase: thiO (CULC0102_1547).
(4) 1-Deoxy-D-xylulose 5-phosphate + Iminoglycine + Thiocarboxy-[sulfur-carrier protein] => 2-[(2R,5Z)-2-Carboxy-4-methylthiazol-5(2H)-ylidene]ethyl phosphate. 1-Deoxy-D-xylulose 5-phosphate + Iminoglycine + Thiocarboxy-[sulfur-carrier protein] <=> 2-[(2R,5Z)-2-Carboxy-4-methylthiazol-5(2H)-ylidene]ethyl phosphate + Sulfur-carrier protein + 2 H2O (R10247, EC 2.8.1.10). Catalysed by thiazole synthase: thiG (CULC0102_1549).
(5) 2-[(2R,5Z)-2-Carboxy-4-methylthiazol-5(2H)-ylidene]ethyl phosphate => 2-(2-Carboxy-4-methylthiazol-5-yl)ethyl phosphate. Reaction R09977. No gene is listed for this step.
(6) New starting compound: Aminoimidazole ribotide => 4-Amino-2-methyl-5-(phosphooxymethyl)pyrimidine. Aminoimidazole ribotide + S-Adenosyl-L-methionine <=> 4-Amino-2-methyl-5-(phosphooxymethyl)pyrimidine + 5'-Deoxyadenosine + L-Methionine + Formate + CO (R03472, EC 4.1.99.17). Catalysed by phosphomethylpyrimidine synthase: thiC (CULC0102_1545).
(7) 4-Amino-2-methyl-5-(phosphooxymethyl)pyrimidine => 4-Amino-5-hydroxymethyl-2-methylpyrimidine diphosphate. ATP + 4-Amino-2-methyl-5-(phosphooxymethyl)pyrimidine <=> ADP + 4-Amino-5-hydroxymethyl-2-methylpyrimidine diphosphate (R04509, EC 2.7.4.7). Catalysed by hydroxymethylpyrimidine/phosphomethylpyrimidine kinase: thiD (CULC0102_1551).
(8) 4-Amino-5-hydroxymethyl-2-methylpyrimidine diphosphate + 2-(2-Carboxy-4-methylthiazol-5-yl)ethyl phosphate => Thiamin monophosphate. 4-Amino-5-hydroxymethyl-2-methylpyrimidine diphosphate + 2-(2-Carboxy-4-methylthiazol-5-yl)ethyl phosphate <=> Thiamin monophosphate + Diphosphate + CO2 (R10712, EC 2.5.1.3). Catalysed by thiamine-phosphate pyrophosphorylase: thiE (CULC0102_1546).
(9) Thiamin monophosphate => Thiamin diphosphate. ATP + Thiamin monophosphate <=> ADP + Thiamin diphosphate (R00617, EC 2.7.4.16). Catalysed by thiamine-monophosphate kinase: thiL (CULC0102_1091).

Thiamine salvage pathway, HMP/HET => TMP (module M00899, partly present)
(1) 5-(2-Hydroxyethyl)-4-methylthiazole => 4-Methyl-5-(2-phosphooxyethyl)thiazole. Reaction R04448. No gene is listed for this step.
(2) New starting compound: 4-Amino-5-hydroxymethyl-2-methylpyrimidine => 4-Amino-2-methyl-5-(phosphooxymethyl)pyrimidine. ATP + 4-Amino-5-hydroxymethyl-2-methylpyrimidine <=> ADP + 4-Amino-2-methyl-5-(phosphooxymethyl)pyrimidine (R03471, EC 2.7.1.49). Catalysed by hydroxymethylpyrimidine/phosphomethylpyrimidine kinase: thiD.
(3) 4-Amino-2-methyl-5-(phosphooxymethyl)pyrimidine => 4-Amino-5-hydroxymethyl-2-methylpyrimidine diphosphate. Reaction R04509 (thiD), as in step 7 of module M00895.
(4) 4-Amino-5-hydroxymethyl-2-methylpyrimidine diphosphate + 4-Methyl-5-(2-phosphooxyethyl)thiazole => Thiamin monophosphate. 4-Amino-5-hydroxymethyl-2-methylpyrimidine diphosphate + 4-Methyl-5-(2-phosphooxyethyl)thiazole <=> Diphosphate + Thiamin monophosphate (R03223, EC 2.5.1.3). Catalysed by thiamine-phosphate pyrophosphorylase: thiE.

Further reactions
* Thiamin monophosphate => Thiamine. Thiamin monophosphate + H2O <=> Thiamine + Orthophosphate (R02135, EC 3.1.3.100). Catalysed by ribosome biogenesis GTPase / thiamine phosphate phosphatase: CULC0102_0687.
* Thiamin diphosphate => Thiamin monophosphate. Thiamin diphosphate + H2O <=> Thiamin monophosphate + Orthophosphate (R00615, EC 3.6.1.-). Catalysed by ribosome biogenesis GTPase / thiamine phosphate phosphatase: CULC0102_0687.
* Thiamin diphosphate => Thiamin triphosphate. Thiamin diphosphate + ADP <=> Thiamin triphosphate + AMP (R11319, EC 2.7.4.3). Catalysed by adenylate kinase: adk (CULC0102_0479).
* D-Glyceraldehyde 3-phosphate + Pyruvate => 1-Deoxy-D-xylulose 5-phosphate. Pyruvate + D-Glyceraldehyde 3-phosphate <=> 1-Deoxy-D-xylulose 5-phosphate + CO2 (R05636, EC 2.2.1.7). Catalysed by 1-deoxy-D-xylulose-5-phosphate synthase: dxs (CULC0102_1424).
* [Enzyme]-cysteine + L-Cysteine => [Enzyme]-S-sulfanylcysteine. [Enzyme]-cysteine + L-Cysteine <=> [Enzyme]-S-sulfanylcysteine + L-Alanine (R07460, EC 2.8.1.7). Catalysed by cysteine desulfurase: CULC0102_1023.
